Glyoxylate and dicarboxylate metabolism in an organism or community that the file does not name
Subsystem of allOutput (diCenzo-GC/S_meliloti_pSymA_swapping), a genome-scale metabolic model of an organism or community that the file does not name. It holds 19 reactions and 43 genes.
The model file names no subsystems; reactions are grouped by the subsystem or pathway that their identifiers have in BiGG, VMH, KEGG or MetaCyc, so a group may be only a fragment of its pathway.

1. glycolaldehyde:NAD+ oxidoreductase, EC 1.2.1.21
   NAD + H2O + Glycolaldehyde -> NADH + 2 H+ + Glycolate  (cytosol)
   Genes: unknown gene

2. Glycolate:NADP+ oxidoreductase, EC 1.1.1.26, 1.1.1.79
   NADP + Glycolate <-> NADPH + H+ + Glyoxalate  (cytosol)
   Genes: Annotated_BL225C.CDS.10415 and (Annotated_BL225C.CDS.10501 or Annotated_BL225C.CDS.10415 or Annotated_BL225C.CDS.9434 or Annotated_BL225C.CDS.12864)

3. Glyoxylate carboxy-lyase (dimerizing), EC 4.1.1.47
   H+ + 2 Glyoxalate -> CO2 + Tartronate semialdehyde  (cytosol)
   Genes: Annotated_BL225C.CDS.13546

4. Hydroxypyruvate ketol-isomerase, EC 5.3.1.22
   Hydroxypyruvate <-> Tartronate semialdehyde  (cytosol)
   Genes: Annotated_BL225C.CDS.13558 or Annotated_BL225C.CDS.13547

5. Glycerate NAD oxidoreductase, EC 1.1.1.60
   NAD + Glycerate <-> NADH + H+ + Tartronate semialdehyde  (cytosol)
   Genes: Annotated_BL225C.CDS.8761 or Annotated_BL225C.CDS.8589 or Annotated_BL225C.CDS.13559 or Annotated_BL225C.CDS.13548

6. Glycerate NADP oxidoreductase, EC 1.1.1.60
   NADP + Glycerate <-> NADPH + H+ + Tartronate semialdehyde  (cytosol)
   Genes: Annotated_BL225C.CDS.8761 or Annotated_BL225C.CDS.8589 or Annotated_BL225C.CDS.13559 or Annotated_BL225C.CDS.13548

7. 4-Hydroxy-2-oxoglutarate glyoxylate-lyase, EC 4.1.3.16, 4.1.3.42
   4-Hydroxy-2-oxoglutarate <-> Pyruvate + Glyoxalate  (cytosol)
   Genes: Annotated_BL225C.CDS.9515 or Annotated_BL225C.CDS.9846

8. Isocitrate glyoxylate-lyase, EC 4.1.3.1
   Isocitrate <-> Succinate + Glyoxalate  (cytosol)
   Genes: Annotated_BL225C.CDS.7465

9. Glycolate:NAD+ oxidoreductase, EC 1.1.1.26, 1.1.1.29, 1.1.99.14
   NAD + Glycolate <-> NADH + H+ + Glyoxalate  (cytosol)
   Genes: Annotated_BL225C.CDS.10415 and (Annotated_BL225C.CDS.10501 or Annotated_BL225C.CDS.10415 or Annotated_BL225C.CDS.9434 or Annotated_BL225C.CDS.12864)

10. (S)-2-Hydroxy-acid:oxygen 2-oxidoreductase, EC 1.1.3.15
   O2 + Glycolate -> H2O2 + Glyoxalate  (cytosol)
   Genes: Annotated_BL225C.CDS.7535 and Annotated_BL225C.CDS.7536 and Annotated_BL225C.CDS.425

11. hydrogen-peroxide:hydrogen-peroxide oxidoreductase, EC 1.11.1.21, 1.11.1.6
   2 H2O2 -> 2 H2O + O2  (cytosol)
   Genes: Annotated_BL225C.CDS.13366 or Annotated_BL225C.CDS.10912 or Annotated_BL225C.CDS.7522

12. 10-Formyltetrahydrofolate amidohydrolase, EC 3.5.1.10
   H2O + 10-Formyltetrahydrofolate -> Tetrahydrofolate + H+ + Formate  (cytosol)
   Genes: (Annotated_BL225C.CDS.9899 or Annotated_BL225C.CDS.10340) or (Annotated_BL225C.CDS.11399)

13. Formate:NAD+ oxidoreductase, EC 1.17.1.9, 1.2.1.2
   NAD + Formate -> NADH + CO2  (cytosol)
   Genes: Annotated_BL225C.CDS.7944 or Annotated_BL225C.CDS.10929 or Annotated_BL225C.CDS.11203 or Annotated_BL225C.CDS.9968

14. Formate:NAD+ oxidoreductase, EC 1.17.1.9, 1.2.1.2
   NAD + Formate -> NADH + CO2  (cytosol)
   Genes: ((Annotated_BL225C.CDS.9972 and Annotated_BL225C.CDS.9971 and Annotated_BL225C.CDS.9969 and Annotated_BL225C.CDS.9968 and Annotated_BL225C.CDS.9967) or (Annotated_BL225C.CDS.10927 and Annotated_BL225C.CDS.10928 and Annotated_BL225C.CDS.10929 and Annotated_BL225C.CDS.10930)) or ((Annotated_BL225C.CDS.10926) or (Annotated_BL225C.CDS.7063 or Annotated_BL225C.CDS.2837))

15. 2-Phosphoglycolate phosphohydrolase, EC 3.1.3.18
   H2O + 2-Phosphoglycolate -> H+ + Phosphate + Glycolate  (cytosol)
   Genes: Annotated_BL225C.CDS.7682 or Annotated_BL225C.CDS.8742

16. 3 Hydroxybutanoyl CoA NADP oxidoreductase, EC 1.1.1.36
   NADP + (R)-3-Hydroxybutanoyl-CoA <-> NADPH + H+ + Acetoacetyl-CoA  (cytosol)
   Genes: Annotated_BL225C.CDS.10168

17. meso-Tartaric acid:NAD+ oxidoreductase, EC 1.1.1.93
   NAD + meso-Tartrate <-> NADH + H+ + Oxaloglycolate  (cytosol)
   Genes: Annotated_BL225C.CDS.10619 and Annotated_BL225C.CDS.10619

18. tartrate dehydrogenase, EC 1.1.1.93
   NAD + Tartrate <-> NADH + H+ + Oxaloglycolate  (cytosol)
   Genes: Annotated_BL225C.CDS.10619 and Annotated_BL225C.CDS.10619

19. (3R)-3-Hydroxybutanoyl-CoA hydro-lyase, EC 4.2.1.55
   (R)-3-Hydroxybutanoyl-CoA <-> H2O + Crotonyl-CoA  (cytosol)
   Genes: Annotated_BL225C.CDS.11785 or Annotated_BL225C.CDS.10205